Cardiolipin Biosynthesis CL(14:1(9Z)/14:1(9Z)/18:3(9Z,12Z,15Z)/18:3(9Z,12Z,15Z)) (SMP0097070, PW098093)

Organism: Drosophila melanogaster
Category: Metabolic

Description:
Cardiolipin (CL) is an important component of the inner mitochondrial membrane where it constitutes about 20% of the total lipid composition. It is essential for the optimal function of numerous enzymes that are involved in mitochondrial energy metabolism (Wikipedia). Cardiolipin biosynthesis occurs mainly in the mitochondria, but there also exists an alternative synthesis route for CDP-diacylglycerol that takes place in the endoplasmic reticulum. This second route may supplement this pathway. All membrane-localized enzymes are coloured dark green in the image. First, dihydroxyacetone phosphate (or glycerone phosphate) from glycolysis is used by the cytosolic enzyme glycerol-3-phosphate dehydrogenase [NAD(+)] to synthesize sn-glycerol 3-phosphate. Second, the mitochondrial outer membrane enzyme glycerol-3-phosphate acyltransferase esterifies an acyl-group to the sn-1 position of sn-glycerol 3-phosphate to form 1-acyl-sn-glycerol 3-phosphate (lysophosphatidic acid or LPA). Third, the enzyme 1-acyl-sn-glycerol-3-phosphate acyltransferase converts LPA into phosphatidic acid (PA or 1,2-diacyl-sn-glycerol 3-phosphate) by esterifying an acyl-group to the sn-2 position of the glycerol backbone. PA is then transferred to the inner mitochondrial membrane to continue cardiolipin synthesis. Fourth, magnesium-dependent phosphatidate cytidylyltransferase catalyzes the conversion of PA into CDP-diacylglycerol. Fifth, CDP-diacylglycerol--glycerol-3-phosphate 3-phosphatidyltransferase synthesizes phosphatidylglycerophosphate (PGP). Sixth, phosphatidylglycerophosphatase and protein-tyrosine phosphatase dephosphorylates PGP to form phosphatidylglycerol (PG). Last, cardiolipin synthase catalyzes the synthesis of cardiolipin by transferring a phosphatidyl group from a second CDP-diacylglycerol to PG. It requires a divalent metal cation cofactor.

Steps:
1. NADH + Dihydroxyacetone phosphate + Hydrogen Ion => NAD + Glycerol 3-phosphate; catalyst: Glycerol-3-phosphate dehydrogenase [NAD(+)], cytoplasmic (Gpdh)
2. Myristoleoyl-CoA + Glycerol 3-phosphate => Coenzyme A + LPA(14:1(9Z)/0:0); catalyst: BcDNA.GH07066 (mino)
3. Myristoleoyl-CoA + LPA(14:1(9Z)/0:0) => Coenzyme A + PA(14:1(9Z)/14:1(9Z)); catalyst: 1-acyl-sn-glycerol-3-phosphate acyltransferase (Agpat1)
4. Transport: PA(14:1(9Z)/14:1(9Z)) [Mitochondrial Outer Membrane] => PA(14:1(9Z)/14:1(9Z)) [Mitochondrial Inner Membrane]
5. Cytidine triphosphate + PA(14:1(9Z)/14:1(9Z)) => CDP-DG(14:1(9Z)/14:1(9Z)) + Pyrophosphate; catalyst: Phosphatidate cytidylyltransferase (CdsA-RA); EC 2.7.7.41
6. CDP-DG(14:1(9Z)/14:1(9Z)) + Glycerol 3-phosphate => Cytidine monophosphate + PGP(14:1(9Z)/14:1(9Z)); catalyst: CDP-diacylglycerol--glycerol-3-phosphate 3-phosphatidyltransferase (PL D); EC 2.7.8.5
7. Water + PGP(14:1(9Z)/14:1(9Z)) => PG(14:1(9Z)/14:1(9Z)) + Phosphate; catalyst: Phosphatidylglycerophosphatase and protein-tyrosine phosphatase 1 (PTPMT1)
8. CDP-DG(18:3(9Z,12Z,15Z)/18:3(9Z,12Z,15Z)) + PG(14:1(9Z)/14:1(9Z)) => Cytidine monophosphate + CL(14:1(9Z)/14:1(9Z)/18:3(9Z,12Z,15Z)/18:3(9Z,12Z,15Z)); catalyst: Probable cardiolipin synthase (CMP-forming) (CLS)

Linked pathways:
Glycolysis via Dihydroxyacetone phosphate

Proteins:
Phosphatidate cytidylyltransferase (CdsA-RA, B6IDT4); BcDNA.GH07066 (mino, Q9Y137); 1-acyl-sn-glycerol-3-phosphate acyltransferase (Agpat1, Q9VYJ4); Glycerol-3-phosphate dehydrogenase [NAD(+)], cytoplasmic (Gpdh, Q9VML0); CDP-diacylglycerol--glycerol-3-phosphate 3-phosphatidyltransferase (PL D, Q9VE36); Phosphatidylglycerophosphatase and protein-tyrosine phosphatase 1 (PTPMT1, Q9VCI6); Probable cardiolipin synthase (CMP-forming) (CLS, Q9VBN4)

Metabolites:
CDP-DG(14:1(9Z)/14:1(9Z)); CDP-DG(18:3(9Z,12Z,15Z)/18:3(9Z,12Z,15Z)); CL(14:1(9Z)/14:1(9Z)/18:3(9Z,12Z,15Z)/18:3(9Z,12Z,15Z)); Coenzyme A; Cytidine monophosphate; Cytidine triphosphate; Dihydroxyacetone phosphate; Glycerol 3-phosphate; Hydrogen Ion; LPA(14:1(9Z)/0:0); Myristoleoyl-CoA; NAD; NADH; PA(14:1(9Z)/14:1(9Z)); PG(14:1(9Z)/14:1(9Z)); PGP(14:1(9Z)/14:1(9Z)); Phosphate; Pyrophosphate; Water

References:
PMID 21676256, PMID 22409430